De Novo Triacylglycerol Biosynthesis TG(14:1(9Z)/20:3(5Z,8Z,11Z)/24:1(15Z)) (SMP0073401, PW074417)

Organism: Bos taurus
Category: Metabolic
Propagated by homology from PW021761

Summary
A triglyceride (TG, triacylglycerol, TAG, or triacylglyceride) is an ester derived from glycerol and three fatty acids. Triglycerides are the main constituents of body fat in humans and other animals, as well as vegetable fat. They are also present in the blood to enable the bidirectional transference of adipose fat and blood glucose from the liver, and are a major component of human skin oils (Wikipedia). De novo biosynthesis of triglycerides is also known as the phosphatidic acid pathway, and it is mainly associated with the liver and adipose tissue. All membrane-localized enzymes are coloured dark green in the image. First, dihydroxyacetone phosphate (or glycerone phosphate) from glycolysis is used by the cytosolic enzyme glycerol-3-phosphate dehydrogenase [NAD(+)] to synthesize sn-glycerol 3-phosphate. Second, the mitochondrial outer membrane enzyme glycerol-3-phosphate acyltransferase esterifies an acyl-group to the sn-1 position of sn-glycerol 3-phosphate to form 1-acyl-sn-glycerol 3-phosphate (lysophosphatidic acid or LPA). The next three steps are localized to the endoplasmic reticulum membrane. The enzyme 1-acyl-sn-glycerol-3-phosphate acyltransferase converts LPA into phosphatidic acid (1,2-diacyl-sn-glycerol 3-phosphate) by esterifying an acyl-group to the sn-2 position of the glycerol backbone. Next, magnesium-dependent phosphatidate phosphatase catalyzes the conversion of phosphatidic acid into diacylglycerol. Last, the enzyme diacylglycerol O-acyltransferase synthesizes triacylglycerol from diacylglycerol and a fatty acyl-CoA.

Proteins
Glycerol-3-phosphate dehydrogenase [NAD(+)], cytoplasmic (GPD1, Q5EA88); Dihydroxyacetone phosphate acyltransferase (GNPAT, A4IF87); Lipin 1 (LPIN1, E1BPE8); Diacylglycerol O-acyltransferase 1 (DGAT1, Q8MK44); 1-acyl-sn-glycerol-3-phosphate acyltransferase alpha (AGPAT1, Q95JH2)

Metabolites
Coenzyme A; DG(14:1(9Z)/20:3(5Z,8Z,11Z)/0:0); Dihydroxyacetone phosphate; Glycerol 3-phosphate; Hydrogen Ion; LPA(14:1(9Z)/0:0); Meadoyl-CoA; Myristoleoyl-CoA; NAD; NADH; Nervonoyl-CoA; PA(14:1(9Z)/20:3(5Z,8Z,11Z)); Phosphate; TG(14:1(9Z)/20:3(5Z,8Z,11Z)/24:1(15Z)); Water

Steps
1. NADH + Dihydroxyacetone phosphate + Hydrogen Ion => NAD + Glycerol 3-phosphate; enzyme: Glycerol-3-phosphate dehydrogenase [NAD(+)], cytoplasmic (GPD1)
2. Myristoleoyl-CoA + Glycerol 3-phosphate => Coenzyme A + LPA(14:1(9Z)/0:0); enzyme: Dihydroxyacetone phosphate acyltransferase (GNPAT)
3. Transport: LPA(14:1(9Z)/0:0) [Mitochondrial Outer Membrane] => LPA(14:1(9Z)/0:0) [Endoplasmic Reticulum Membrane]
4. Meadoyl-CoA + LPA(14:1(9Z)/0:0) => Coenzyme A + PA(14:1(9Z)/20:3(5Z,8Z,11Z)); enzyme: 1-acyl-sn-glycerol-3-phosphate acyltransferase alpha (AGPAT1)
5. Water + PA(14:1(9Z)/20:3(5Z,8Z,11Z)) => DG(14:1(9Z)/20:3(5Z,8Z,11Z)/0:0) + Phosphate; enzyme: Lipin 1 (LPIN1)
6. Nervonoyl-CoA + DG(14:1(9Z)/20:3(5Z,8Z,11Z)/0:0) => TG(14:1(9Z)/20:3(5Z,8Z,11Z)/24:1(15Z)) + Coenzyme A; enzyme: Diacylglycerol O-acyltransferase 1 (DGAT1)

Linked pathways
Glycolysis via Dihydroxyacetone phosphate

References
PMID 8944226